One subsystem of 28091.9 (emmamglass/Bacterial_Pathogens_GENRE_Database), a genome-scale metabolic model of Neisseria weaveri: 22 reactions and 27 genes.
The model file names no subsystems; reactions are grouped by the subsystem or pathway that their identifiers have in BiGG, VMH, KEGG or MetaCyc, so a group may be only a fragment of its pathway.
The model names genes by KEGG entries, such as nwe:SAMEA3174300_1275. These are probably homologs, not this organism's own genes.

1. Aspartate Kinase, EC 2.7.2.4
   ATP + L-Aspartate <-> 4-Phospho-L-aspartate + ADP  (cytosol)
   Genes: nwe:SAMEA3174300_1275

2. Aspartate-Semialdehyde Dehydrogenase, EC 1.2.1.11
   NADPH + H+ + 4-Phospho-L-aspartate <-> NADP + Phosphate + L-Aspartate4-semialdehyde  (cytosol)
   Genes: nwe:SAMEA3174300_0644 or kci:CKCE_0405

3. Homoserine Dehydrogenase, EC 1.1.1.3
   NAD + L-Homoserine <-> L-Aspartate4-semialdehyde + NADH + H+  (cytosol)
   Genes: nwe:SAMEA3174300_0409

4. Homoserine Dehydrogenase, EC 1.1.1.3
   NADP + L-Homoserine <-> NADPH + H+ + L-Aspartate4-semialdehyde  (cytosol)
   Genes: nwe:SAMEA3174300_0409

5. L-O-Phosphoserine phosphohydrolase, EC 3.1.3.3
   phosphoserine + H2O -> Phosphate + L-Serine  (cytosol)
   Genes: nwe:SAMEA3174300_0158 or apo:Arcpr_1465

6. Cdp-Diacylglycerol:L-Serine 3-Phosphatidyltransferase, EC 2.7.8.8
   L-Serine + CDP-diacylglycerol <-> CMP + H+ + ps_BS  (cytosol)
   Genes: nwe:SAMEA3174300_1017

7. Tryptophan Synthase, EC 4.2.1.20
   L-Serine + Indoleglycerol phosphate <-> H2O + L-Tryptophan + Glyceraldehyde3-phosphate  (cytosol)
   Genes: nwe:SAMEA3174300_1145 or nwe:SAMEA3174300_1100 or nwe:SAMEA3174300_0141

8. Serine--Glyoxylate Aminotransferase, EC 2.6.1.45
   Glyoxalate + L-Serine <-> Hydroxypyruvate + Glycine  (cytosol)
   Genes: ajs:Ajs_0422

9. Glycine Transaminase, EC 2.6.1.4, 2.6.1.44
   L-Glutamate + Glyoxalate <-> 2-Oxoglutarate + Glycine  (cytosol)
   Genes: ajs:Ajs_0422

10. 3Php Transaminase, EC 2.6.1.52
   2-Oxoglutarate + phosphoserine <-> 3-Phosphonooxypyruvate + L-Glutamate  (cytosol)
   Genes: nwe:SAMEA3174300_1399

11. Phosphoglycerate Dehydrogenase, EC 1.1.1.95
   NAD + 3-Phosphoglycerate <-> NADH + H+ + 3-Phosphonooxypyruvate  (cytosol)
   Genes: daq:DAQ1742_03345

12. 5,10-Methylenetetrahydrofolate:glycine hydroxymethyltransferase, EC 2.1.2.1
   L-Serine + Tetrahydrofolate <-> H2O + Glycine + 5-10-Methylenetetrahydrofolate  (cytosol)
   Genes: nwe:SAMEA3174300_1075

13. Glycine-Cleavage Complex (Lipoylprotein), Mitochondrial, EC 1.4.4.2
   Glycine + H+ + Lipoylprotein <-> S-Aminomethyldihydrolipoylprotein + CO2  (cytosol)
   Genes: nwe:SAMEA3174300_1223

14. S-Aminomethyldihydrolipoylprotein:(6S)-Tetrahydrofolate Aminomethyltransferase (Ammonia-Forming), EC 2.1.2.10
   Tetrahydrofolate + S-Aminomethyldihydrolipoylprotein <-> NH3 + 5-10-Methylenetetrahydrofolate + Dihydrolipolprotein  (cytosol)
   Genes: age:AA314_08926 or nzo:SAMEA4504057_0861

15. dihydrolipoylprotein:NAD+ oxidoreductase, EC 1.8.1.4
   Dihydrolipolprotein + NAD <-> Lipoylprotein + NADH + H+  (cytosol)
   Genes: nwe:SAMEA3174300_0722 or nwe:SAMEA3174300_1369 or nwe:SAMEA3174300_0878

16. Serine--Pyruvate Aminotransferase, EC 2.6.1.51
   Pyruvate + L-Serine <-> L-Alanine + Hydroxypyruvate  (cytosol)
   Genes: ajs:Ajs_0422

17. D-Glycerate Dehydrogenase, EC 1.1.1.26, 1.1.1.29, 1.1.1.81
   NAD + Glycerate <-> NADH + H+ + Hydroxypyruvate  (cytosol)
   Genes: nwe:SAMEA3174300_1763

18. L-Serine Ammonia-Lyase, EC 4.2.1.13, 4.3.1.17, 4.3.1.19
   L-Serine -> NH3 + Pyruvate  (cytosol)
   Genes: nwe:SAMEA3174300_1070

19. ATP:L-homoserine O-phosphotransferase, EC 2.7.1.39
   ATP + L-Homoserine -> ADP + H+ + O-Phospho-L-homoserine  (cytosol)
   Genes: psyy:DLE54_11090 or nwe:SAMEA3174300_1462

20. O-Phospho-L-homoserine phospho-lyase (adding water), EC 4.2.3.1, 4.2.99.2
   O-Phospho-L-homoserine + H2O -> Phosphate + L-Threonine  (cytosol)
   Genes: camp:CFT03427_1061 or nwe:SAMEA3174300_0477

21. L-serine dehydratase, EC 4.3.1.19
   L-Threonine -> 2-Oxobutyrate + NH3  (cytosol)
   Genes: nwe:SAMEA3174300_1070

22. R09800, EC 3.5.4.44
   Ectoine + H2O <-> (2S)-2-acetamido-4-aminobutanoate  (cytosol)
   Genes: mesw:A9K65_031015

Subsystem: Glycine, serine and threonine metabolism